One subsystem of B_vulgatus_HM_720 (behzadk/ParaGEM), a genome-scale metabolic model of an organism or community that the file does not name: 3 reactions and 3 genes.
The model file names no subsystems; reactions are grouped by the subsystem or pathway that their identifiers have in BiGG, VMH, KEGG or MetaCyc, so a group may be only a fragment of its pathway.

1. Butyrate kinase, EC 2.7.2.7
   ATP + Butyrate (n-C4:0) -> ADP + Butanoyl phosphate  (cytosol)
   Genes: EIY80003_1

2. Phosphate butyryltransferase, EC 2.3.1.19
   Butanoyl-CoA + Phosphate <-> Coenzyme A + Butanoyl phosphate  (cytosol)
   Genes: EIY80004_1

3. HCO3 equilibration reaction, EC 4.2.1.1
   CO2 + H2O <-> H+ + Bicarbonate  (cytosol)
   Genes: EIY74018_1 (can also be spontaneous)

Genes: EIY80003_1, EIY74018_1, EIY80004_1

Subsystem: Butanoate metabolism